A KEGG organism pathway
Organism: Methanosarcina sp. Kolksee (Prokaryotes > Archaea > Methanobacteriota > Methanosarcina)
The steps and any description are KEGG's general ones. This genome's genes are matched to them by orthology.

Reaction sequence 1
1. Chorismate => Anthranilate. Chorismate + Ammonia <=> Anthranilate + Pyruvate + H2O (R00985, EC 4.1.3.27). Catalysed by anthranilate synthase component I: MSKOL_2117; anthranilate synthase component II: MSKOL_2116. Alternatively: Chorismate + L-Glutamine <=> Anthranilate + Pyruvate + L-Glutamate (R00986, EC 4.1.3.27). Catalysed by anthranilate synthase component I: MSKOL_2117; anthranilate synthase component II: MSKOL_2116.
2. Anthranilate <=> N-(5-Phospho-D-ribosyl)anthranilate. N-(5-Phospho-D-ribosyl)anthranilate + Diphosphate <=> Anthranilate + 5-Phospho-alpha-D-ribose 1-diphosphate (R01073, EC 2.4.2.18). Catalysed by anthranilate phosphoribosyltransferase: MSKOL_2119.
3. N-(5-Phospho-D-ribosyl)anthranilate <=> 1-(2-Carboxyphenylamino)-1-deoxy-D-ribulose 5-phosphate (R03509, EC 5.3.1.24). Catalysed by phosphoribosylanthranilate isomerase: MSKOL_2118.
4. 1-(2-Carboxyphenylamino)-1-deoxy-D-ribulose 5-phosphate <=> Indoleglycerol phosphate. 1-(2-Carboxyphenylamino)-1-deoxy-D-ribulose 5-phosphate <=> Indoleglycerol phosphate + CO2 + H2O (R03508, EC 4.1.1.48). Catalysed by indole-3-glycerol phosphate synthase: MSKOL_2122.
5. Indoleglycerol phosphate <=> L-Tryptophan. L-Serine + Indoleglycerol phosphate <=> L-Tryptophan + D-Glyceraldehyde 3-phosphate + H2O (R02722, EC 4.2.1.20). Catalysed by tryptophan synthase alpha chain: MSKOL_2120; tryptophan synthase beta chain: MSKOL_2121; tryptophan synthase beta chain: MSKOL_2161.

Reaction sequence 2 (genes listed for only part of it)
1. Phosphoenolpyruvate + D-Erythrose 4-phosphate => 2-Dehydro-3-deoxy-D-arabino-heptonate 7-phosphate. Reaction R01826. No gene is listed for this step.
2. 2-Dehydro-3-deoxy-D-arabino-heptonate 7-phosphate => 3-Dehydroquinate. Reaction R03083. No gene is listed for this step.
3. 3-Dehydroquinate <=> 3-Dehydroshikimate. 3-Dehydroquinate <=> 3-Dehydroshikimate + H2O (R03084, EC 4.2.1.10). Catalysed by 3-dehydroquinate dehydratase I: MSKOL_3401.
4. 3-Dehydroshikimate <=> Shikimate. Shikimate + NADP+ <=> 3-Dehydroshikimate + NADPH + H+ (R02413, EC 1.1.1.25). Catalysed by shikimate dehydrogenase: MSKOL_3402.
5. Shikimate => Shikimate 3-phosphate. ATP + Shikimate <=> ADP + Shikimate 3-phosphate (R02412, EC 2.7.1.71). Catalysed by shikimate kinase: MSKOL_1842, MSKOL_2091.
6. Shikimate 3-phosphate <=> 5-O-(1-Carboxyvinyl)-3-phosphoshikimate. Phosphoenolpyruvate + Shikimate 3-phosphate <=> Orthophosphate + 5-O-(1-Carboxyvinyl)-3-phosphoshikimate (R03460, EC 2.5.1.19). Catalysed by 3-phosphoshikimate 1-carboxyvinyltransferase: MSKOL_3370.
7. 5-O-(1-Carboxyvinyl)-3-phosphoshikimate => Chorismate. 5-O-(1-Carboxyvinyl)-3-phosphoshikimate <=> Chorismate + Orthophosphate (R01714, EC 4.2.3.5). Catalysed by chorismate synthase: MSKOL_0567.

Reaction sequence 3
1. Chorismate <=> Prephenate (R01715, EC 5.4.99.5). Catalysed by chorismate mutase: MSKOL_1841.
2. Prephenate => Phenylpyruvate. Prephenate <=> Phenylpyruvate + H2O + CO2 (R01373, EC 4.2.1.51). Catalysed by prephenate dehydratase: MSKOL_2812.
3. Phenylpyruvate <=> L-Phenylalanine. L-Phenylalanine + 2-Oxoglutarate <=> Phenylpyruvate + L-Glutamate (R00694, EC 2.6.1.1, 2.6.1.9). Catalysed by aspartate aminotransferase: MSKOL_1057, MSKOL_1848; histidinol-phosphate aminotransferase: MSKOL_3350.

Reaction sequence 4
1. Chorismate <=> Prephenate. Reaction R01715 (MSKOL_1841), as in step 1 of reaction sequence 3.
2. Prephenate <=> 3-(4-Hydroxyphenyl)pyruvate. Prephenate + NAD+ <=> 3-(4-Hydroxyphenyl)pyruvate + CO2 + NADH + H+ (R01728, EC 1.3.1.12). Catalysed by prephenate dehydrogenase: MSKOL_3403.
3. 3-(4-Hydroxyphenyl)pyruvate <=> L-Tyrosine. L-Tyrosine + 2-Oxoglutarate <=> 3-(4-Hydroxyphenyl)pyruvate + L-Glutamate (R00734, EC 2.6.1.1, 2.6.1.9). Catalysed by aspartate aminotransferase: MSKOL_1057, MSKOL_1848; histidinol-phosphate aminotransferase: MSKOL_3350.

Further reactions
* L-Arogenate => L-Phenylalanine. L-Arogenate <=> L-Phenylalanine + H2O + CO2 (R00691, EC 4.2.1.51). Catalysed by prephenate dehydratase: MSKOL_2812.
* Indoleglycerol phosphate <=> Indole. Indoleglycerol phosphate <=> Indole + D-Glyceraldehyde 3-phosphate (R02340, EC 4.2.1.20). Catalysed by tryptophan synthase alpha chain: MSKOL_2120; tryptophan synthase beta chain: MSKOL_2121; tryptophan synthase beta chain: MSKOL_2161.
* Indole => L-Tryptophan. L-Serine + Indole <=> L-Tryptophan + H2O (R00674, EC 4.2.1.20). Catalysed by tryptophan synthase alpha chain: MSKOL_2120; tryptophan synthase beta chain: MSKOL_2121; tryptophan synthase beta chain: MSKOL_2161.
* D-Fructose 1,6-bisphosphate => 6-Deoxy-5-ketofructose 1-phosphate. Methylglyoxal + D-Fructose 1,6-bisphosphate <=> D-Glyceraldehyde 3-phosphate + 6-Deoxy-5-ketofructose 1-phosphate (R10049, EC 2.2.1.11). Catalysed by fructose-bisphosphate aldolase / 6-deoxy-5-ketofructose 1-phosphate synthase: MSKOL_0932.
* 6-Deoxy-5-ketofructose 1-phosphate + L-Aspartate 4-semialdehyde => 2-Amino-3,7-dideoxy-D-threo-hept-6-ulosonic acid. L-Aspartate 4-semialdehyde + 6-Deoxy-5-ketofructose 1-phosphate <=> 2-Amino-3,7-dideoxy-D-threo-hept-6-ulosonic acid + Hydroxypyruvaldehyde phosphate (R08568, EC 2.2.1.10). Catalysed by fructose-bisphosphate aldolase / 2-amino-3,7-dideoxy-D-threo-hept-6-ulosonate synthase: MSKOL_0292, MSKOL_3399.
* 2-Amino-3,7-dideoxy-D-threo-hept-6-ulosonic acid => 3-Dehydroquinate. 2-Amino-3,7-dideoxy-D-threo-hept-6-ulosonic acid + H2O + NAD+ <=> 3-Dehydroquinate + Ammonia + NADH + H+ (R08569, EC 1.4.1.24). Catalysed by 3-dehydroquinate synthase II: MSKOL_3400.
* D-Fructose 1-phosphate => 6-Deoxy-5-ketofructose 1-phosphate. Methylglyoxal + D-Fructose 1-phosphate <=> D-Glyceraldehyde + 6-Deoxy-5-ketofructose 1-phosphate (R10050, EC 2.2.1.11). Catalysed by fructose-bisphosphate aldolase / 6-deoxy-5-ketofructose 1-phosphate synthase: MSKOL_0932.

The pathway described above: Phenylalanine, tyrosine and tryptophan biosynthesis - Methanosarcina sp. Kolksee
KEGG pathway mek00400
Class: Metabolism > Amino acid metabolism

Modules complete in this genome
* Tryptophan biosynthesis, chorismate => tryptophan (M00023)
